One subsystem of AGORA2 Mycobacterium abscessus 5S 1215, a genome-scale metabolic model of Mycobacterium abscessus 5S 1215, version 2.01: 18 reactions and 6 genes.
Reactions are grouped by the subsystem they have in other AGORA2 strains.

reaction | equation | compartment | EC | gene rule | PMID
Hydrolysis of L-alanyl-L-aspartate | L-alanyl-L-aspartate + H2O <-> L-alanine + L-aspartate | cytoplasm | 3.4.11.23 | HJ84_RS04405 or HJ84_RS10185 or HJ84_RS13585 or HJ84_RS19650 or HJ84_RS02625 or HJ84_RS18175 | -
Hydrolysis of L-alanyl-L-glutamine | L-alanyl-L-glutamine + H2O <-> L-alanine + L-glutamine | cytoplasm | 3.4.11.23 | HJ84_RS10185 or HJ84_RS04405 or HJ84_RS13585 or HJ84_RS19650 or HJ84_RS02625 or HJ84_RS18175 | -
Hydrolysis of L-alanyl-L-glutamate | L-alanyl-L-glutamate + H2O <-> L-alanine + L-glutamate | cytoplasm | 3.4.11.23 | HJ84_RS13585 or HJ84_RS04405 or HJ84_RS10185 or HJ84_RS19650 or HJ84_RS02625 or HJ84_RS18175 | -
Hydrolysis of L-alanylglycine | L-alanylglycine + H2O <-> L-alanine + Glycine | cytoplasm | 3.4.11.23 | HJ84_RS13585 or HJ84_RS10185 or HJ84_RS04405 or HJ84_RS19650 or HJ84_RS02625 or HJ84_RS18175 | -
Hydrolysis of L-alanyl-L-histidine | L-alanyl-L-histidine + H2O <-> L-alanine + L-histidine | cytoplasm | 3.4.11.23 | HJ84_RS13585 or HJ84_RS04405 or HJ84_RS10185 or HJ84_RS19650 or HJ84_RS02625 or HJ84_RS18175 | -
Hydrolysis of L-alanyl-L-leucine | L-alanyl-L-leucine + H2O <-> L-alanine + L-leucine | cytoplasm | 3.4.11.23 | HJ84_RS13585 or HJ84_RS10185 or HJ84_RS04405 or HJ84_RS19650 or HJ84_RS02625 or HJ84_RS18175 | -
Hydrolysis of L-alanyl-L-threonine | L-alanyl-L-threonine + H2O <-> L-alanine + L-threonine | cytoplasm | 3.4.11.23 | HJ84_RS13585 or HJ84_RS10185 or HJ84_RS04405 or HJ84_RS19650 or HJ84_RS02625 or HJ84_RS18175 | -
Hydrolysis of L-methionyl-L-alanine | H2O + L-methionyl-L-alanine <-> L-alanine + L-methionine | cytoplasm | 3.4.11.23 | HJ84_RS13585 or HJ84_RS10185 or HJ84_RS04405 or HJ84_RS19650 or HJ84_RS02625 or HJ84_RS18175 | -
Hydrolysis of Glycyl-L-methionine | Glycyl-L-methionine + H2O <-> Glycine + L-methionine | cytoplasm | 3.4.11.23 | HJ84_RS13585 or HJ84_RS04405 or HJ84_RS10185 or HJ84_RS19650 or HJ84_RS02625 or HJ84_RS18175 | -
Hydrolysis of Glycyl-L-asparagine | Glycyl-L-asparagine + H2O <-> L-asparagine + Glycine | cytoplasm | 3.4.11.23 | HJ84_RS10185 or HJ84_RS04405 or HJ84_RS13585 or HJ84_RS19650 or HJ84_RS02625 or HJ84_RS18175 | -
Hydrolysis of Glycyl-L-aspartate | Glycyl-L-aspartate + H2O <-> L-aspartate + Glycine | cytoplasm | 3.4.11.23 | HJ84_RS13585 or HJ84_RS10185 or HJ84_RS04405 or HJ84_RS19650 or HJ84_RS02625 or HJ84_RS18175 | -
Hydrolysis of Glycyl-L-glutamine | Glycyl-L-glutamine + H2O <-> L-glutamine + Glycine | cytoplasm | 3.4.11.23 | HJ84_RS04405 or HJ84_RS10185 or HJ84_RS13585 or HJ84_RS19650 or HJ84_RS02625 or HJ84_RS18175 | -
Hydrolysis of Glycyl-L-glutamate | Glycyl-L-glutamate + H2O <-> L-glutamate + Glycine | cytoplasm | 3.4.11.23 | HJ84_RS04405 or HJ84_RS10185 or HJ84_RS13585 or HJ84_RS19650 or HJ84_RS02625 or HJ84_RS18175 | -
Hydrolysis of Glycylleucine | Glycylleucine + H2O <-> Glycine + L-leucine | cytoplasm | 3.4.11.2 | HJ84_RS10185 or HJ84_RS04405 or HJ84_RS13585 or HJ84_RS19650 or HJ84_RS02625 or HJ84_RS18175 | -
Hydrolysis of Glycylphenylalanine | Glycylphenylalanine + H2O <-> Glycine + L-phenylalanine | cytoplasm | 3.4.11.2 | HJ84_RS10185 or HJ84_RS04405 or HJ84_RS13585 or HJ84_RS19650 or HJ84_RS02625 or HJ84_RS18175 | -
Hydrolysis of Prolylglycine | Glycylproline + H2O <-> Glycine + L-proline | cytoplasm | 3.4.13.18 | HJ84_RS13585 or HJ84_RS10185 or HJ84_RS04405 or HJ84_RS19650 or HJ84_RS02625 or HJ84_RS18175 | -
Hydrolysis of Glycyl-L-tyrosine | Glycyl-L-tyrosine + H2O <-> Glycine + L-tyrosine | cytoplasm | 3.4.11.23 | HJ84_RS13585 or HJ84_RS10185 or HJ84_RS04405 or HJ84_RS19650 or HJ84_RS02625 or HJ84_RS18175 | -
Gly-Cys aminopeptidase | Gly-Cys + H2O -> L-cysteine + Glycine | cytoplasm | - | HJ84_RS13585 or HJ84_RS10185 or HJ84_RS04405 or HJ84_RS19650 or HJ84_RS02625 or HJ84_RS18175 | -

Genes: HJ84_RS04405, HJ84_RS10185, HJ84_RS13585, HJ84_RS19650, HJ84_RS02625, HJ84_RS18175

Subsystem: Peptide metabolism